Nucleotide interconversion in Staphylococcus aureus subsp aureus 21266
Subsystem of AGORA2 Staphylococcus aureus subsp aureus 21266, a genome-scale metabolic model of Staphylococcus aureus subsp aureus 21266, version 2.01. It holds 67 reactions and 30 genes.

reaction | equation | compartment | EC | gene rule | PMID
2,3-Cyclic UMP 3-nucleotidohydrolase | 2,3-cyclic UMP(1-) + H2O -> 3-UMP(2-) + H+ | cytosol | 3.1.4.16 | SA21266_RS11735 or SA21266_RS17120 | -
2,3-Cyclic CMP 3-nucleotidohydrolase | 2,3-Cyclic CMP + H2O -> 3-cmp + H+ | cytosol | 3.1.4.16 | SA21266_RS17120 or SA21266_RS11735 | -
2,3-Cyclic AMP 3-nucleotidohydrolase | 2,3-Cyclic AMP + H2O -> 3-AMP(2-) + H+ | cytosol | 3.1.4.16 | SA21266_RS11735 or SA21266_RS17120 | -
2,3-Cyclic GMP 3-nucleotidohydrolase | 2,3-Cyclic GMP + H2O -> 3-GMP + H+ | cytosol | 3.1.4.16 | SA21266_RS17120 or SA21266_RS11735 | -
Adenylate Kinase | AMP + ATP <-> 2 ADP | cytosol | 2.7.4.3 | 904747.3.642_17.peg | -
adenylate kinase (Inorganic triphosphate) | AMP + triphosphate(5-) <-> ADP + Diphosphate | cytosol | 2.7.4.3 | SA21266_RS07125 | -
Adentylate Kinase (GTP) | AMP + GTP <-> ADP + GDP | cytosol | 2.7.4.10, 2.7.4.4 | 904747.3.642_17.peg | -
Adenylate Cyclase | ATP -> 3,5-cyclic AMP(1-) + Diphosphate | cytosol | 4.6.1.1 | SA21266_RS11840 or SA21266_RS11840 | -
ADPribose Diphosphatase | ADPribose + H2O -> AMP + 2 H+ + alpha-D-Ribose 5-phosphate | cytosol | 3.6.1.13 | SA21266_RS09205 | -
3, 5-Bisphosphate Nucleotidase | H2O + adenosine 3,5-bismonophosphate(4-) -> AMP + phosphate | cytosol | 3.1.3.7, 3.1.3.97 | - | -
ATPcytidine 5-Phosphotransferase | ATP + Cytidine -> ADP + CMP + H+ | cytosol | 2.7.1.213, 2.7.1.48 | SA21266_RS08040 | -
cytidine kinase (GTP) | Cytidine + GTP -> CMP + GDP + H+ | cytosol | 2.7.1.213, 2.7.1.48 | SA21266_RS08040 | -
Cytidylate Kinase (CMP) | ATP + CMP <-> ADP + CDP | cytosol | 2.7.4.14, 2.7.4.25 | SA21266_RS09330 | -
adenylate kinase (CTP) | AMP + CTP <-> ADP + CDP | cytosol | - | 904747.3.642_17.peg | -
Nucleoside-Diphosphate Kinase (ATP:CDP) | ATP + CDP <-> ADP + CTP | cytosol | 2.7.4.6 | SA21266_RS09390 | -
ribonucleoside-triphosphate reductase (CTP) | CTP + Reduced thioredoxin -> dCTP + H2O + Oxidized thioredoxin | cytosol | 1.17.4.2 | SA21266_RS05595 | -
adenylate kinase (dCTP) | AMP + dCTP <-> ADP + dCDP | cytosol | - | 904747.3.642_17.peg | -
Cytidylate Kinase (dCMP) | ATP + dCMP <-> ADP + dCDP | cytosol | 2.7.4.13, 2.7.4.14, 2.7.4.25 | SA21266_RS09330 | -
Nucleoside-Diphosphate Kinase (ATP:dCDP) | ATP + dCDP <-> ADP + dCTP | cytosol | 2.7.4.6 | SA21266_RS09390 | -
Ribonucleoside-Diphosphate Reductase (CDP) | CDP + Reduced thioredoxin -> dCDP + H2O + Oxidized thioredoxin | cytosol | 1.17.4.1 | SA21266_RS14490 and SA21266_RS14485 and SA21266_RS14480 | -
Deoxyuridine Kinase (ATP:Deoxyuridine) | ATP + Deoxyuridine -> ADP + dUMP + H+ | cytosol | 2.7.1.145, 2.7.1.21 | SA21266_RS03965 | -
Thymidylate Synthase | dUMP + 5,10-Methylenetetrahydrofolate -> 7,8-Dihydrofolate + dTMP | cytosol | 2.1.1.45 | 904747.3.1123_20.peg | -
DTMP Kinase | ATP + dTMP -> ADP + dTDP | cytosol | 2.7.4.12, 2.7.4.13, 2.7.4.9 | SA21266_RS05925 | -
adenylate kinase (dTTP) | AMP + dTTP <-> ADP + dTDP | cytosol | - | 904747.3.642_17.peg | -
Nucleoside-Diphosphate Kinase (ATP:dTDP) | ATP + dTDP <-> ADP + dTTP | cytosol | 2.7.4.6 | SA21266_RS09390 | -
Deoxyuridine Phosphorylase | Deoxyuridine + phosphate <-> 2-Deoxy-D-ribose 1-phosphate + uracil | cytosol | 2.4.2.1, 2.4.2.2, 2.4.2.3, 2.4.2.4 | (SA21266_RS14185 or SA21266_RS06915) or SA21266_RS04050 | -
Inosine hydrolase | H2O + Inosine -> Hypoxanthine + D-ribose | cytosol | 3.2.2.8 | SA21266_RS16645 | -
Nucleoside-Diphosphate Kinase (ATP:GDP) | ATP + GDP <-> ADP + GTP | cytosol | 2.7.4.6 | SA21266_RS09390 | -
Nucleoside-Diphosphate Kinase (ATP:UDP) | ATP + UDP <-> ADP + UTP | cytosol | 2.7.4.6 | 904747.3.1076_16.peg | -
CTP Synthase (NH3) | ATP + Ammonium + UTP -> ADP + CTP + 2 H+ + phosphate | cytosol | 6.3.4.2 | SA21266_RS04005 | -
UTPcytidine 5-phosphotransferase | Cytidine + UTP -> CMP + H+ + UDP | cytosol | 2.7.1.48 | SA21266_RS08040 | -
ribonucleoside-triphosphate reductase (UTP) | Reduced thioredoxin + UTP -> dUTP + H2O + Oxidized thioredoxin | cytosol | 1.17.4.2 | SA21266_RS05595 | -
adenylate kinase (dUTP) | AMP + dUTP <-> ADP + dUDP | cytosol | - | 904747.3.642_17.peg | -
Nucleoside-Diphosphate Kinase (ATP:dUDP) | ATP + dUDP <-> ADP + dUTP | cytosol | 2.7.4.6 | SA21266_RS09390 | -
Uridine triphosphate:AMP phosphotransferase | AMP + UTP <-> ADP + UDP | cytosol | 2.7.4.10 | 904747.3.642_17.peg | -
5-Nucleotidase (AMP) | AMP + H2O -> Adenosine + phosphate | cytosol | 3.1.3.5 | SA21266_RS06560 | -
Purine-Nucleoside Phosphorylase (Adenosine) | Adenosine + phosphate <-> Adenine + alpha-D-Ribose 1-phosphate | cytosol | 2.4.2.1 | SA21266_RS14185 or SA21266_RS06915 | -
Purine-Nucleoside Phosphorylase (Xanthosine) | phosphate + xanthosine <-> alpha-D-Ribose 1-phosphate + Xanthine | cytosol | 2.4.2.-, 2.4.2.1 | SA21266_RS14185 or SA21266_RS06915 | -
Ribonucleoside-Diphosphate Reductase (ADP) | ADP + Reduced thioredoxin -> dADP + H2O + Oxidized thioredoxin | cytosol | 1.17.4.1 | SA21266_RS14485 and SA21266_RS14480 and SA21266_RS14490 | -
adenylate kinase (dATP) | AMP + dATP <-> ADP + dADP | cytosol | - | 904747.3.642_17.peg | -
guanylate kinase (GMPdATP) | dATP + GMP <-> dADP + GDP | cytosol | 2.7.4.8 | SA21266_RS10770 | -
Nucleoside-Diphosphate Kinase (ATP:dADP) | ATP + dADP <-> ADP + dATP | cytosol | 2.7.4.6 | SA21266_RS09390 | -
ATP:AMP Phosphotransferase Ec:2.7.4.11 | ATP + dAMP(2-) <-> ADP + dADP | cytosol | 2.7.4.11 | SA21266_RS07125 | -
Ribonucleoside-Diphosphate Reductase (GDP) | GDP + Reduced thioredoxin -> dGDP + H2O + Oxidized thioredoxin | cytosol | 1.17.4.1 | SA21266_RS14485 and SA21266_RS14480 and SA21266_RS14490 | -
adenylate kinase (dGTP) | AMP + dGTP <-> ADP + dGDP | cytosol | - | 904747.3.642_17.peg | -
Deoxyguanylate Kinase (dGMP:ATP) | ATP + dGMP <-> ADP + dGDP | cytosol | 2.7.4.12, 2.7.4.13, 2.7.4.8 | SA21266_RS10770 | -
Nucleoside-Diphosphate Kinase (ATP:dGDP) | ATP + dGDP <-> ADP + dGTP | cytosol | 2.7.4.6 | SA21266_RS09390 | -
Ribonucleoside-Diphosphate Reductase (UDP) | Reduced thioredoxin + UDP -> dUDP + H2O + Oxidized thioredoxin | cytosol | 1.17.4.1 | SA21266_RS14480 and SA21266_RS14485 and SA21266_RS14490 | -
ribonucleoside-triphosphate reductase (ATP) | ATP + Reduced thioredoxin -> dATP + H2O + Oxidized thioredoxin | cytosol | 1.17.4.2 | SA21266_RS05595 | -
ribonucleoside-triphosphate reductase (GTP) | GTP + Reduced thioredoxin -> dGTP + H2O + Oxidized thioredoxin | cytosol | 1.17.4.2 | SA21266_RS05595 | -
Thymidine Kinase (ATP:Thymidine) | ATP + Thymidine -> ADP + dTMP + H+ | cytosol | 2.7.1.145, 2.7.1.21 | SA21266_RS03965 | -
uridylate kinase (UMP) | ATP + UMP -> ADP + UDP | cytosol | 2.7.4.22 | - | -
Adenylosuccinate Synthase | L-aspartate + GTP + IMP -> N6-(1,2-Dicarboxyethyl)-AMP + GDP + 2 H+ + phosphate | cytosol | 6.3.4.4 | 904747.3.525.peg | -
ITPcytidine 5-phosphotransferase | Cytidine + ITP(3-) -> CMP + H+ + IDP(3-) | cytosol | 2.7.4.14 | SA21266_RS09330 | -
Nucleoside-Diphosphate Kinase (ATP:IDP) | ATP + IDP(3-) <-> ADP + ITP(3-) | cytosol | 2.7.4.6 | SA21266_RS09390 | -
Deoxyadenosine Kinase | ATP + 2-deoxyadenosine -> ADP + dAMP(2-) + H+ | cytosol | 2.7.1.145, 2.7.1.74, 2.7.1.76 | (SA21266_RS13845 or SA21266_RS13840) and (SA21266_RS13840 or SA21266_RS13845) | -
5-Nucleotidase (dAMP) | dAMP(2-) + H2O -> 2-deoxyadenosine + phosphate | cytosol | 3.1.3.5, 3.1.3.89 | SA21266_RS06560 | -
Guanylate Kinase (GMP:ATP) | ATP + GMP <-> ADP + GDP | cytosol | 2.7.4.8 | SA21266_RS10770 | -
GMP Reductase | GMP + 2 H+ + NADPH -> IMP + NADP+ + Ammonium | cytosol | 1.7.1.7 | 904747.3.1212.peg | -
IMP Dehydrogenase | H2O + IMP + NAD+ -> H+ + NADH + Xanthosine 5-phosphate | cytosol | 1.1.1.205 | SA21266_RS15890 | -
GMP Synthase | ATP + L-glutamine + H2O + Xanthosine 5-phosphate -> AMP + L-glutamate + GMP + 2 H+ + Diphosphate | cytosol | 6.3.5.2 | 904747.3.2346_17.peg | -
5-Nucleotidase (GMP) | GMP + H2O -> Guanosine + phosphate | cytosol | 3.1.3.5 | SA21266_RS06560 | -
Guanosine ribohydrolase | Guanosine + H2O -> Guanine + D-ribose | cytosol | 3.2.2.1 | SA21266_RS16645 | -
5-Nucleotidase (XMP) | H2O + Xanthosine 5-phosphate -> phosphate + xanthosine | cytosol | 3.1.3.5 | SA21266_RS06560 | -
Xanthosine hydrolase | H2O + xanthosine -> D-ribose + Xanthine | cytosol | 3.2.2.8 | SA21266_RS16645 | -
5-Nucleotidase (dGMP) | dGMP + H2O -> Deoxyguanosine + phosphate | cytosol | 3.1.3.5, 3.1.3.89 | SA21266_RS06560 | -
ATP:Deoxyguanosine 5-Phosphotransferase | ATP + Deoxyguanosine -> ADP + dGMP + H+ | cytosol | 2.7.1.113 | (SA21266_RS13840 or SA21266_RS13845) and (SA21266_RS13845 or SA21266_RS13840) | -

Genes: SA21266_RS11735, SA21266_RS17120, 904747.3.642_17.peg, SA21266_RS07125, SA21266_RS11840, SA21266_RS09205, 904747.3.525.peg, SA21266_RS04005, SA21266_RS08040, SA21266_RS09330, SA21266_RS13845, SA21266_RS13840, SA21266_RS10770, SA21266_RS05925, SA21266_RS03965, SA21266_RS14185, SA21266_RS06915, SA21266_RS04050, 904747.3.1212.peg, 904747.3.2346_17.peg, SA21266_RS16645, SA21266_RS15890, SA21266_RS09390, 904747.3.1076_16.peg, SA21266_RS06560, SA21266_RS14485, SA21266_RS14480, SA21266_RS14490, SA21266_RS05595, 904747.3.1123_20.peg